Glycerophospholipid metabolism in Streptococcus thermophilus LMD 9 (part 1 of 2)
Subsystem of AGORA2 Streptococcus thermophilus LMD 9, a genome-scale metabolic model of Streptococcus thermophilus LMD 9, version 2.01. It holds 168 reactions and 37 genes.

1. 14-methyl-hexa-decanoyl-ACP[acyl-carrier-protein] transferase, EC 2.3.1.180
   14-methyl-hexa-decanoyl-ACP + CoA <=> acyl carrier protein + fa12coa,Anteiso-C17:0 CoA Anteisoheptadecanoyl-CoA  (cytosol)
   Genes: fabD [WP_011680781.1] or STER_RS02115
   MetaNetX MNXR53361

2. 2-methylbutanoyl-CoA[acyl-carrier-protein] transferase, EC 2.3.1.180
   2-methylbutanoyl-CoA(4-) + acyl carrier protein <=> 2-methylbutanoyl-ACP,2-methylbutyryl-ACP + CoA  (cytosol)
   Genes: STER_RS02115 or fabD [WP_011680781.1]
   MetaNetX MNXR53357

3. 12-methyl-tetra-decanoyl-ACP[acyl-carrier-protein] transferase, EC 2.3.1.180
   12-methyl-tetra-decanoyl-ACP + CoA <=> acyl carrier protein + fa4coa,Anteiso-C15:0 CoA Anteisopentadecanoyl-CoA  (cytosol)
   Genes: fabD [WP_011680781.1] or STER_RS02115
   MetaNetX MNXR53360

4. 2-methylpropionyl-CoA[acyl-carrier-protein] transferase, EC 2.3.1.180
   acyl carrier protein + isobutyryl-CoA(4-) <=> 2-methylpropionyl-ACP,isobutyryl-ACP + CoA  (cytosol)
   Genes: STER_RS02115 or fabD [WP_011680781.1]
   MetaNetX MNXR53359

5. 14-methyl-pentadecanoyl-ACP[acyl-carrier-protein] transferase, EC 2.3.1.180
   14-methyl-pentadecanoyl-ACP + CoA <=> acyl carrier protein + fa6coa,Iso-C16:0 CoA Isohexadecanoyl-CoA  (cytosol)
   Genes: fabD [WP_011680781.1] or STER_RS02115
   MetaNetX MNXR53365

6. 15-methyl-hexa-decanoyl-ACP[acyl-carrier-protein] transferase, EC 2.3.1.180
   15-methyl-hexa-decanoyl-ACP + CoA <=> acyl carrier protein + fa11coa, Iso-C17:0 CoA Isoheptadecanoyl-CoA  (cytosol)
   Genes: fabD [WP_011680781.1] or STER_RS02115
   MetaNetX MNXR53363

7. 13-methyl-tetra-decanoyl-ACP[acyl-carrier-protein] transferase, EC 2.3.1.180
   13-methyl-tetra-decanoyl-ACP + CoA <=> acyl carrier protein + fa3coa,Iso-C15:0 CoA Isopentadecanoyl-CoA  (cytosol)
   Genes: STER_RS02115 or fabD [WP_011680781.1]
   MetaNetX MNXR53362

8. 12-methyl-tridecanoyl-ACP[acyl-carrier-protein] transferase, EC 2.3.1.180
   12-methyl-tridecanoyl-ACP + CoA <=> acyl carrier protein + fa1coa,Iso-C14:0 CoA Isotetradecanoyl-CoA  (cytosol)
   Genes: fabD [WP_011680781.1] or STER_RS02115
   MetaNetX MNXR53364

9. 3-methylbutanoyl-CoA[acyl-carrier-protein] transferase, EC 2.3.1.180
   acyl carrier protein + Isovaleryl-CoA <=> 3-methylbutanoyl-ACP,isovaleryl-ACP + CoA  (cytosol)
   Genes: fabD [WP_011680781.1] or STER_RS02115
   MetaNetX MNXR53358

10. Malonyl CoAacyl carrier protein S malonyltransferase
   acyl carrier protein + Malonyl-CoA => CoA + Malonyl-[acyl-carrier protein]  (cytosol)
   Genes: fabD [WP_011680781.1] or STER_RS02115

11. hexadecanoyl-ACP[acyl-carrier-protein] transferase, EC 2.3.1.180
   CoA + Palmitoyl-ACP (n-C16:0ACP) <=> acyl carrier protein + Palmitoyl-CoA (n-C16:0CoA)  (cytosol)
   Genes: fabD [WP_011680781.1] or STER_RS02115
   MetaNetX MNXR78083

12. stearyl-ACP[acyl-carrier-protein] transferase, EC 2.3.1.180
   CoA + Octadecanoyl-ACP (n-C18:0ACP) <=> acyl carrier protein + Stearoyl-CoA (n-C18:0CoA)  (cytosol)
   Genes: fabD [WP_011680781.1] or STER_RS02115
   MetaNetX MNXR53368

13. tetradecanoyl-ACP[acyl-carrier-protein] transferase, EC 2.3.1.180
   CoA + Myristoyl-ACP (n-C14:0ACP) <=> acyl carrier protein + Tetradecanoyl-CoA (n-C14:0CoA)  (cytosol)
   Genes: fabD [WP_011680781.1] or STER_RS02115
   MetaNetX MNXR53366

14. myristoyl-1-acylglycerol-3-phosphate O-acyltransferase, EC 2.3.1.51
   1-tetradecanoyl-sn-glycerol 3-phosphate + Tetradecanoyl-CoA (n-C14:0CoA) => CoA + 1,2-ditetradecanoyl-sn-glycerol 3-phosphate  (cytosol)
   Genes: STER_RS07490 or WP_011681497.1
   MetaNetX MNXR94333

15. CDP-diacylglycerol synthetase (n-C14:0), EC 2.7.7.41
   CTP + H+ + 1,2-ditetradecanoyl-sn-glycerol 3-phosphate => CDP-1,2-ditetradecanoylglycerol + Diphosphate  (cytosol)
   Genes: WP_011680684.1 or STER_RS01200
   MetaNetX MNXR82152

16. Phosphatidylglycerol synthase (n-C14:0), EC 2.7.8.5
   CDP-1,2-ditetradecanoylglycerol + Glycerol 3-phosphate => CMP + H+ + Phosphatidylglycerophosphate (ditetradecanoyl, n-C14:0)  (cytosol)
   Genes: STER_RS09710 or WP_011681759.1
   MetaNetX MNXR69693

17. phosphatidylglycerol phosphate phosphatase (n-C14:0), EC 3.1.3.27
   H2O + Phosphatidylglycerophosphate (ditetradecanoyl, n-C14:0) => Phosphatidylglycerol (ditetradecanoyl, n-C14:0) + phosphate  (cytosol)
   Genes: STER_RS01285
   MetaNetX MNXR94243

18. myristoyl-cardiolipin synthase, EC 2.7.8.-
   2 Phosphatidylglycerol (ditetradecanoyl, n-C14:0) <=> cardiolipin (tetratetradecanoyl, n-C14:0) + Glycerol  (cytosol)
   Genes: STER_RS06315
   MetaNetX MNXR94338

19. palmitoyl-cardiolipin synthase, EC 2.7.8.-
   2 Phosphatidylglycerol (dihexadecanoyl, n-C16:0) <=> cardiolipin (tetrahexadecanoyl, n-C16:0) + Glycerol  (cytosol)
   Genes: STER_RS06315
   MetaNetX MNXR80553

20. stearoyl-cardiolipin synthase, EC 2.7.8.-
   2 Phosphatidylglycerol (dioctadecanoyl, n-C18:0) <=> cardiolipin (tetraoctadecanoyl, n-C18:0) + Glycerol  (cytosol)
   Genes: STER_RS06315
   MetaNetX MNXR80555

21. anteisopentadecanoyl-cardiolipin synthase, EC 2.7.8.-
   2 Phosphatidylglycerol (12-methyl-tetradecanoyl, anteiso-C15) <=> cardiolipin (12-methyl-tetradecanoyl, anteiso-C15) + Glycerol  (cytosol)
   Genes: STER_RS06315
   MetaNetX MNXR80560

22. anteisoheptadecanoyl-cardiolipin synthase, EC 2.7.8.-
   2 Phosphatidylglycerol (14-methyl-hexadecanoyl, anteiso-C17) <=> cardiolipin (14-methyl-hexadecanoyl, anteiso-C17) + Glycerol  (cytosol)
   Genes: STER_RS06315
   MetaNetX MNXR80557

23. isotetradecanoyl-cardiolipin synthase, EC 2.7.8.-
   2 Phosphatidylglycerol (12-methyltridecanoyl, iso-C14) <=> cardiolipin (12-methyl-tridecanoyl, iso-C14) + Glycerol  (cytosol)
   Genes: STER_RS06315
   MetaNetX MNXR80558

24. isopentadecanoyl-cardiolipin synthase, EC 2.7.8.-
   2 Phosphatidylglycerol (13-methyltetradecanoyl, iso-C15) <=> cardiolipin (13-methyl-tetradecanoyl, iso-C15) + Glycerol  (cytosol)
   Genes: STER_RS06315
   MetaNetX MNXR80559

25. isohexadecanoyl-cardiolipin synthase, EC 2.7.8.-
   2 Phosphatidylglycerol (14-methylpentadecanoyl, iso-C16) <=> cardiolipin (14-methyl-pentadecanoyl, iso-C16) + Glycerol  (cytosol)
   Genes: STER_RS06315
   MetaNetX MNXR80561

26. isoheptadecanoyl-cardiolipin synthase, EC 2.7.8.-
   2 Phosphatidylglycerol (15-methyl-hexadecanoyl, iso-C17) <=> cardiolipin (15-methyl-hexadecanoyl, iso-C17) + Glycerol  (cytosol)
   Genes: STER_RS06315
   MetaNetX MNXR80556

27. stearoyl-1-acylglycerol-3-phosphate O-acyltransferase, EC 2.3.1.51
   1-octadecanoyl-sn-glycerol 3-phosphate + Stearoyl-CoA (n-C18:0CoA) => CoA + 1,2-dioctadecanoyl-sn-glycerol 3-phosphate  (cytosol)
   Genes: WP_011681497.1 or STER_RS07490
   MetaNetX MNXR94334

28. CDP-diacylglycerol synthetase (n-C18:0), EC 2.7.7.41
   CTP + H+ + 1,2-dioctadecanoyl-sn-glycerol 3-phosphate => CDP-1,2-dioctadecanoylglycerol + Diphosphate  (cytosol)
   Genes: STER_RS01200 or WP_011680684.1
   MetaNetX MNXR82154

29. Phosphatidylglycerol synthase (n-C18:0), EC 2.7.8.5
   CDP-1,2-dioctadecanoylglycerol + Glycerol 3-phosphate => CMP + H+ + Phosphatidylglycerophosphate (dioctadecanoyl, n-C18:0)  (cytosol)
   Genes: WP_011681759.1 or STER_RS09710
   MetaNetX MNXR69698

30. phosphatidylglycerol phosphate phosphatase (n-C18:0), EC 3.1.3.27
   H2O + Phosphatidylglycerophosphate (dioctadecanoyl, n-C18:0) => Phosphatidylglycerol (dioctadecanoyl, n-C18:0) + phosphate  (cytosol)
   Genes: STER_RS01285
   MetaNetX MNXR69686

31. Phosphatidylserine syntase (n-C18:0), EC 2.7.8.8
   CDP-1,2-dioctadecanoylglycerol + L-serine => CMP + H+ + phosphatidylserine (dioctadecanoyl, n-C18:0)  (cytosol)
   MetaNetX MNXR69817

32. Phosphatidylserine decarboxylase (n-C18:0), EC 4.1.1.65
   H+ + phosphatidylserine (dioctadecanoyl, n-C18:0) => CO2 + phosphatidylethanolamine (dioctadecanoyl, n-C18:0)  (cytosol)
   MetaNetX MNXR69806

33. Phosphatidate phosphatase (n-C18:0), EC 3.1.3.4
   H2O + 1,2-dioctadecanoyl-sn-glycerol 3-phosphate => 1,2-Diacyl-sn-glycerol (dioctadecanoyl, n-C18:0) + phosphate  (cytosol)
   MetaNetX MNXR94236

34. diacylglycerol kinase (n-C18:0), EC 2.7.1.107
   1,2-Diacyl-sn-glycerol (dioctadecanoyl, n-C18:0) + ATP => ADP + H+ + 1,2-dioctadecanoyl-sn-glycerol 3-phosphate  (cytosol)
   Genes: STER_RS03290 or WP_011681488.1
   MetaNetX MNXR94183

35. palmitoyl-1-acylglycerol-3-phosphate O-acyltransferase, EC 2.3.1.51
   1-hexadecanoyl-sn-glycerol 3-phosphate + Palmitoyl-CoA (n-C16:0CoA) => CoA + 1,2-dihexadecanoyl-sn-glycerol 3-phosphate  (cytosol)
   Genes: STER_RS07490 or WP_011681497.1
   MetaNetX MNXR94332

36. CDP-diacylglycerol synthetase (n-C16:0), EC 2.7.7.41
   CTP + H+ + 1,2-dihexadecanoyl-sn-glycerol 3-phosphate => CDP-1,2-dihexadecanoylglycerol + Diphosphate  (cytosol)
   Genes: WP_011680684.1 or STER_RS01200
   MetaNetX MNXR82153

37. Phosphatidylglycerol synthase (n-C16:0), EC 2.7.8.5
   CDP-1,2-dihexadecanoylglycerol + Glycerol 3-phosphate => CMP + H+ + Phosphatidylglycerophosphate (dihexadecanoyl, n-C16:0)  (cytosol)
   Genes: WP_011681759.1 or STER_RS09710
   MetaNetX MNXR69695

38. phosphatidylglycerol phosphate phosphatase (n-C16:0), EC 3.1.3.27
   H2O + Phosphatidylglycerophosphate (dihexadecanoyl, n-C16:0) => Phosphatidylglycerol (dihexadecanoyl, n-C16:0) + phosphate  (cytosol)
   Genes: STER_RS01285
   MetaNetX MNXR69683

39. isotetradecanoyl-1-acylglycerol-3-phosphate O-acyltransferase, EC 2.3.1.51
   1-isotetradecanoyl-sn-glycerol 3-phosphate (12-methyl-tridecanoyl, iso-C14) + fa1coa,Iso-C14:0 CoA Isotetradecanoyl-CoA => CoA + H+ + 1,2-diisotetradecanoyl-sn-glycerol 3-phosphate (12-methyl-tridecanoyl, iso-C14)  (cytosol)
   Genes: WP_011681497.1 or STER_RS07490
   MetaNetX MNXR28673

40. isotetradecanoyl-phosphatidate cytidylyltransferase, EC 2.7.7.41
   CTP + H+ + 1,2-diisotetradecanoyl-sn-glycerol 3-phosphate (12-methyl-tridecanoyl, iso-C14) => CDP-1,2-diisotetradecanoylglycerol (12-methyl-tridecanoyl, iso-C14) + Diphosphate  (cytosol)
   Genes: STER_RS01200 or WP_011680684.1
   MetaNetX MNXR80503

41. isotetradecanoyl-CDPdiacylglycerolsn-glycerol-3-phosphate 3-phosphatidyltransferase, EC 2.7.8.5
   CDP-1,2-diisotetradecanoylglycerol (12-methyl-tridecanoyl, iso-C14) + Glycerol 3-phosphate => CMP + H+ + Phosphatidylglycerophosphate (12-methyltridecanoyl, iso-C14)  (cytosol)
   Genes: STER_RS09710 or WP_011681759.1
   MetaNetX MNXR28718

42. isotetradecanoyl-Phosphatidylglycerophosphate phosphohydrolase, EC 3.1.3.27
   H2O + Phosphatidylglycerophosphate (12-methyltridecanoyl, iso-C14) => Phosphatidylglycerol (12-methyltridecanoyl, iso-C14) + phosphate  (cytosol)
   Genes: STER_RS01285
   MetaNetX MNXR28724

43. isotetradecanoyl-glycerol-3-phosphate O-acyltransferase, EC 2.3.1.15
   Glycerol 3-phosphate + H+ + fa1coa,Iso-C14:0 CoA Isotetradecanoyl-CoA => 1-isotetradecanoyl-sn-glycerol 3-phosphate (12-methyl-tridecanoyl, iso-C14) + CoA  (cytosol)
   Genes: WP_011680909.1 or (STER_RS00240 and STER_RS03100)
   MetaNetX MNXR28664

44. isopentadecanoyl-1-acylglycerol-3-phosphate O-acyltransferase, EC 2.3.1.51
   1-isopentadecanoyl-sn-glycerol 3-phosphate (13-methyl-tetradecanoyl, iso-C15) + fa3coa,Iso-C15:0 CoA Isopentadecanoyl-CoA => CoA + H+ + 1,2-diisopentadecanoyl-sn-glycerol 3-phosphate (13-methyl-tetradecanoyl, iso-C15)  (cytosol)
   Genes: STER_RS07490 or WP_011681497.1
   MetaNetX MNXR28674

45. isopentadecanoyl-phosphatidate cytidylyltransferase, EC 2.7.7.41
   CTP + H+ + 1,2-diisopentadecanoyl-sn-glycerol 3-phosphate (13-methyl-tetradecanoyl, iso-C15) => CDP-1,2-diisopentadecanoylglycerol (13-methyl-tetradecanoyl, iso-C15) + Diphosphate  (cytosol)
   Genes: STER_RS01200 or WP_011680684.1
   MetaNetX MNXR80504

46. isopentadecanoyl-CDPdiacylglycerolsn-glycerol-3-phosphate 3-phosphatidyltransferase, EC 2.7.8.5
   CDP-1,2-diisopentadecanoylglycerol (13-methyl-tetradecanoyl, iso-C15) + Glycerol 3-phosphate => CMP + H+ + Phosphatidylglycerophosphate (13-methyltetradecanoyl, iso-C15)  (cytosol)
   Genes: WP_011681759.1 or STER_RS09710
   MetaNetX MNXR28719

47. isopentadecanoyl-Phosphatidylglycerophosphate phosphohydrolase, EC 3.1.3.27
   H2O + Phosphatidylglycerophosphate (13-methyltetradecanoyl, iso-C15) => Phosphatidylglycerol (13-methyltetradecanoyl, iso-C15) + phosphate  (cytosol)
   Genes: STER_RS01285
   MetaNetX MNXR28725

48. isopentadecanoyl-glycerol-3-phosphate O-acyltransferase, EC 2.3.1.15
   Glycerol 3-phosphate + H+ + fa3coa,Iso-C15:0 CoA Isopentadecanoyl-CoA => 1-isopentadecanoyl-sn-glycerol 3-phosphate (13-methyl-tetradecanoyl, iso-C15) + CoA  (cytosol)
   Genes: WP_011680909.1 or (STER_RS03100 and STER_RS00240)
   MetaNetX MNXR28665

49. isoheptadecanoyl-1-acylglycerol-3-phosphate O-acyltransferase, EC 2.3.1.51
   1-isoheptadecanoyl-sn-glycerol 3-phosphate (15-methyl-hexadecanoyl, iso-C17) + fa11coa, Iso-C17:0 CoA Isoheptadecanoyl-CoA => CoA + 1,2-diisoheptadecanoyl-sn-glycerol 3-phosphate (15-methyl-hexadecanoyl, iso-C17)  (cytosol)
   Genes: WP_011681497.1 or STER_RS07490
   MetaNetX MNXR28672

50. isoheptadecanoyl-phosphatidate cytidylyltransferase, EC 2.7.7.41
   CTP + H+ + 1,2-diisoheptadecanoyl-sn-glycerol 3-phosphate (15-methyl-hexadecanoyl, iso-C17) => CDP-1,2-diisoheptadecanoylglycerol (15-methyl-hexadecanoyl, iso-C17) + Diphosphate  (cytosol)
   Genes: STER_RS01200 or WP_011680684.1
   MetaNetX MNXR80501

51. isoheptadecanoyl-CDPdiacylglycerolsn-glycerol-3-phosphate 3-phosphatidyltransferase, EC 2.7.8.5
   CDP-1,2-diisoheptadecanoylglycerol (15-methyl-hexadecanoyl, iso-C17) + Glycerol 3-phosphate => CMP + H+ + Phosphatidylglycerophosphate (15-methyl-hexadecanoyl, iso-C17)  (cytosol)
   Genes: STER_RS09710 or WP_011681759.1
   MetaNetX MNXR28716

52. isoheptadecanoyl-Phosphatidylglycerophosphate phosphohydrolase, EC 3.1.3.27
   H2O + Phosphatidylglycerophosphate (15-methyl-hexadecanoyl, iso-C17) => Phosphatidylglycerol (15-methyl-hexadecanoyl, iso-C17) + phosphate  (cytosol)
   Genes: STER_RS01285
   MetaNetX MNXR28722

53. isoheptadecanoyl-CDPdiacylglycerol-serine O-phosphatidyltransferase, EC 2.7.8.8
   CDP-1,2-diisoheptadecanoylglycerol (15-methyl-hexadecanoyl, iso-C17) + L-serine => CMP + H+ + Phosphatidylserine (15-methyl-hexadecanoyl, iso-C17)  (cytosol)
   MetaNetX MNXR28683

54. isoheptadecanoyl-phosphatidylserine decarboxylase, EC 4.1.1.65
   H+ + Phosphatidylserine (15-methyl-hexadecanoyl, iso-C17) => CO2 + Phosphatidylethanolamine (15-methyl-hexadecanoyl, iso-C17)  (cytosol)
   MetaNetX MNXR28689

55. isoheptadecanoyl-phosphatidic acid phosphatase, EC 3.1.3.4
   H2O + 1,2-diisoheptadecanoyl-sn-glycerol 3-phosphate (15-methyl-hexadecanoyl, iso-C17) => 1,2-Diisoheptadecanoyl-sn-glycerol + phosphate  (cytosol)
   MetaNetX MNXR28695

56. isoheptadecanoyl-Diacylglycerol kinase, EC 2.7.1.107
   1,2-Diisoheptadecanoyl-sn-glycerol + ATP => ADP + H+ + 1,2-diisoheptadecanoyl-sn-glycerol 3-phosphate (15-methyl-hexadecanoyl, iso-C17)  (cytosol)
   Genes: WP_011681488.1 or STER_RS03290
   MetaNetX MNXR28710

57. isoheptadecanoyl-glycerol-3-phosphate O-acyltransferase, EC 2.3.1.15
   Glycerol 3-phosphate + fa11coa, Iso-C17:0 CoA Isoheptadecanoyl-CoA => 1-isoheptadecanoyl-sn-glycerol 3-phosphate (15-methyl-hexadecanoyl, iso-C17) + CoA  (cytosol)
   Genes: WP_011680909.1 or (STER_RS03100 and STER_RS00240)
   MetaNetX MNXR28662

58. isohexadecanoyl-1-acylglycerol-3-phosphate O-acyltransferase, EC 2.3.1.51
   1-isohexadecanoyl-sn-glycerol 3-phosphate (14-methyl-pentadecanoyl, iso-C16) + fa6coa,Iso-C16:0 CoA Isohexadecanoyl-CoA => CoA + H+ + 1,2-diisohexadecanoyl-sn-glycerol 3-phosphate (14-methyl-pentadecanoyl, iso-C16)  (cytosol)
   Genes: STER_RS07490 or WP_011681497.1
   MetaNetX MNXR28676

59. isohexadecanoyl-phosphatidate cytidylyltransferase, EC 2.7.7.41
   CTP + H+ + 1,2-diisohexadecanoyl-sn-glycerol 3-phosphate (14-methyl-pentadecanoyl, iso-C16) => CDP-1,2-diisohexadecanoylglycerol (14-methyl-pentadecanoyl, iso-C16) + Diphosphate  (cytosol)
   Genes: STER_RS01200 or WP_011680684.1
   MetaNetX MNXR80506

60. isohexadecanoyl-CDPdiacylglycerolsn-glycerol-3-phosphate 3-phosphatidyltransferase, EC 2.7.8.5
   CDP-1,2-diisohexadecanoylglycerol (14-methyl-pentadecanoyl, iso-C16) + Glycerol 3-phosphate => CMP + H+ + Phosphatidylglycerophosphate (14-methylpentadecanoyl, iso-C16)  (cytosol)
   Genes: STER_RS09710 or WP_011681759.1
   MetaNetX MNXR28721

61. isohexadecanoyl-Phosphatidylglycerophosphate phosphohydrolase, EC 3.1.3.27
   H2O + Phosphatidylglycerophosphate (14-methylpentadecanoyl, iso-C16) => Phosphatidylglycerol (14-methylpentadecanoyl, iso-C16) + phosphate  (cytosol)
   Genes: STER_RS01285
   MetaNetX MNXR28727

62. isohexadecanoyl-glycerol-3-phosphate O-acyltransferase, EC 2.3.1.15
   Glycerol 3-phosphate + H+ + fa6coa,Iso-C16:0 CoA Isohexadecanoyl-CoA => 1-isohexadecanoyl-sn-glycerol 3-phosphate (14-methyl-pentadecanoyl, iso-C16) + CoA  (cytosol)
   Genes: WP_011680909.1 or (STER_RS03100 and STER_RS00240)
   MetaNetX MNXR28667

63. anteisopentadecanoyl-1-acylglycerol-3-phosphate O-acyltransferase, EC 2.3.1.51
   1-anteisopentadecanoyl-sn-glycerol 3-phosphate (12-methyl-tetradecanoyl, anteiso-C15) + fa4coa,Anteiso-C15:0 CoA Anteisopentadecanoyl-CoA => CoA + H+ + 1,2-dianteisopentadecanoyl-sn-glycerol 3-phosphate (12-methyl-tetradecanoyl, anteiso-C15)  (cytosol)
   Genes: STER_RS07490 or WP_011681497.1
   MetaNetX MNXR28675

64. anteisopentadecanoyl-phosphatidate cytidylyltransferase, EC 2.7.7.41
   CTP + H+ + 1,2-dianteisopentadecanoyl-sn-glycerol 3-phosphate (12-methyl-tetradecanoyl, anteiso-C15) => CDP-1,2-dianteisopentadecanoylglycerol (12-methyl-tetradecanoyl, anteiso-C15) + Diphosphate  (cytosol)
   Genes: WP_011680684.1 or STER_RS01200
   MetaNetX MNXR80505

65. anteisopentadecanoyl-CDPdiacylglycerolsn-glycerol-3-phosphate 3-phosphatidyltransferase, EC 2.7.8.5
   CDP-1,2-dianteisopentadecanoylglycerol (12-methyl-tetradecanoyl, anteiso-C15) + Glycerol 3-phosphate => CMP + H+ + Phosphatidylglycerophosphate (12-methyl-tetradecanoyl, anteiso-C15)  (cytosol)
   Genes: STER_RS09710 or WP_011681759.1
   MetaNetX MNXR28720

66. anteisopentadecanoyl-Phosphatidylglycerophosphate phosphohydrolase, EC 3.1.3.27
   H2O + Phosphatidylglycerophosphate (12-methyl-tetradecanoyl, anteiso-C15) => Phosphatidylglycerol (12-methyl-tetradecanoyl, anteiso-C15) + phosphate  (cytosol)
   Genes: STER_RS01285
   MetaNetX MNXR28726

67. anteisopentadecanoyl-glycerol-3-phosphate O-acyltransferase, EC 2.3.1.15
   fa4coa,Anteiso-C15:0 CoA Anteisopentadecanoyl-CoA + Glycerol 3-phosphate + H+ => 1-anteisopentadecanoyl-sn-glycerol 3-phosphate (12-methyl-tetradecanoyl, anteiso-C15) + CoA  (cytosol)
   Genes: WP_011680909.1 or (STER_RS03100 and STER_RS00240)
   MetaNetX MNXR28666

68. anteisoheptadecanoyl-1-acylglycerol-3-phosphate O-acyltransferase, EC 2.3.1.51
   1-anteisoheptadecanoyl-sn-glycerol 3-phosphate (14-methyl-hexadecanoyl, anteiso-C17) + fa12coa,Anteiso-C17:0 CoA Anteisoheptadecanoyl-CoA => CoA + 1,2-dianteisoheptadecanoyl-sn-glycerol 3-phosphate (14-methyl-hexadecanoyl, anteiso-C17)  (cytosol)
   Genes: STER_RS07490 or WP_011681497.1
   MetaNetX MNXR28671

69. anteisoheptadecanoyl-phosphatidate cytidylyltransferase, EC 2.7.7.41
   CTP + H+ + 1,2-dianteisoheptadecanoyl-sn-glycerol 3-phosphate (14-methyl-hexadecanoyl, anteiso-C17) => CDP-1,2-dianteisoheptadecanoylglycerol (14-methyl-hexadecanoyl, anteiso-C17) + Diphosphate  (cytosol)
   Genes: WP_011680684.1 or STER_RS01200
   MetaNetX MNXR80502

70. anteisoheptadecanoyl-CDPdiacylglycerolsn-glycerol-3-phosphate 3-phosphatidyltransferase, EC 2.7.8.5
   CDP-1,2-dianteisoheptadecanoylglycerol (14-methyl-hexadecanoyl, anteiso-C17) + Glycerol 3-phosphate => CMP + H+ + Phosphatidylglycerophosphate (14-methyl-hexadecanoyl, anteiso-C17)  (cytosol)
   Genes: WP_011681759.1 or STER_RS09710
   MetaNetX MNXR28717

71. anteisoheptadecanoyl-Phosphatidylglycerophosphate phosphohydrolase, EC 3.1.3.27
   H2O + Phosphatidylglycerophosphate (14-methyl-hexadecanoyl, anteiso-C17) => Phosphatidylglycerol (14-methyl-hexadecanoyl, anteiso-C17) + phosphate  (cytosol)
   Genes: STER_RS01285
   MetaNetX MNXR28723

72. anteisoheptadecanoyl-CDPdiacylglycerol-serine O-phosphatidyltransferase, EC 2.7.8.8
   CDP-1,2-dianteisoheptadecanoylglycerol (14-methyl-hexadecanoyl, anteiso-C17) + L-serine => CMP + H+ + Phosphatidylserine (14-methyl-hexadecanoyl, anteiso-C17)  (cytosol)
   MetaNetX MNXR28684

73. anteisoheptadecanoyl-phosphatidylserine decarboxylase, EC 4.1.1.65
   H+ + Phosphatidylserine (14-methyl-hexadecanoyl, anteiso-C17) => CO2 + Phosphatidylethanolamine (14-methyl-hexadecanoyl, anteiso-C17)  (cytosol)
   MetaNetX MNXR28690

74. anteisoheptadecanoyl-phosphatidic acid phosphatase, EC 3.1.3.4
   H2O + 1,2-dianteisoheptadecanoyl-sn-glycerol 3-phosphate (14-methyl-hexadecanoyl, anteiso-C17) => 1,2-Dianteisoheptadecanoyl-sn-glycerol + phosphate  (cytosol)
   MetaNetX MNXR28696

75. anteisoheptadecanoyl-UDP-glucosyltransferase (monoglucosyl)
   1,2-Dianteisoheptadecanoyl-sn-glycerol + UDPglucose <=> H+ + Monoglucosyl-1,2 dianteisoheptadecanoylglycerol + UDP  (cytosol)
   MetaNetX MNXR80529

76. anteisoheptadecanoyl-UDP-glucosyltransferase (diglucosyl)
   Monoglucosyl-1,2 dianteisoheptadecanoylglycerol + UDPglucose <=> Diglucosyl-1,2 dianteisoheptadecanoylglycerol + H+ + UDP  (cytosol)
   MetaNetX MNXR80520

77. anteisoheptadecanoyl-Diacylglycerol kinase, EC 2.7.1.107
   1,2-Dianteisoheptadecanoyl-sn-glycerol + ATP => ADP + H+ + 1,2-dianteisoheptadecanoyl-sn-glycerol 3-phosphate (14-methyl-hexadecanoyl, anteiso-C17)  (cytosol)
   Genes: WP_011681488.1 or STER_RS03290
   MetaNetX MNXR28711

78. anteisoheptadecanoyl-glycerol-3-phosphate O-acyltransferase, EC 2.3.1.15
   fa12coa,Anteiso-C17:0 CoA Anteisoheptadecanoyl-CoA + Glycerol 3-phosphate => 1-anteisoheptadecanoyl-sn-glycerol 3-phosphate (14-methyl-hexadecanoyl, anteiso-C17) + CoA  (cytosol)
   Genes: WP_011680909.1 or (STER_RS00240 and STER_RS03100)
   MetaNetX MNXR28663

79. apolipoprotein N acyl transferase, EC 2.3.1.-
   Acetyl-CoA + H2O + 2,3,4,5-Tetrahydrodipicolinate <=> N Acetyl L 2 amino 6 oxopimelate + CoA  (cytosol)
   Genes: 322159.8.33.peg
   MetaNetX MNXR7835

80. Choline dehydrogenase (NADP)
   Choline + NADP+ <=> betaine aldehyde + H+ + NADPH  (cytosol)
   Genes: WP_014622018.1 or STER_RS09090 or STER_RS09095 or STER_RS09080 or STER_RS09075 or WP_041827788.1 or STER_RS09085 or STER_RS04695

81. Choline Kinase, EC 2.7.1.32
   ATP + Choline => ADP + choline phosphate(1-) + H+  (cytosol)
   Genes: STER_RS02945 or WP_014608097.1
   Rhea 12840; KEGG R01021; MetaNetX MNXR96702

82. diacylglycerol kinase (n-C12:0), EC 2.7.1.107
   1,2-Diacyl-sn-glycerol (didodecanoyl, n-C12:0) + ATP => ADP + H+ + 1,2-didodecanoyl-sn-glycerol 3-phosphate  (cytosol)
   Genes: STER_RS03290 or WP_011681488.1
   MetaNetX MNXR94179

83. CDP-diacylglycerol synthetase (n-C12:0), EC 2.7.7.41
   CTP + H+ + 1,2-didodecanoyl-sn-glycerol 3-phosphate => CDP-1,2-didodecanoylglycerol + Diphosphate  (cytosol)
   Genes: STER_RS01200 or WP_011680684.1
   MetaNetX MNXR68647

84. Phosphatidylglycerol synthase (n-C12:0), EC 2.7.8.5
   CDP-1,2-didodecanoylglycerol + Glycerol 3-phosphate => CMP + H+ + Phosphatidylglycerophosphate (didodecanoyl, n-C12:0)  (cytosol)
   Genes: WP_011681759.1 or STER_RS09710
   MetaNetX MNXR69692